output_orthofinder_from_UTI89 (PaulineGHG/aucomana): adenosine deoxyribonucleotides de novo biosynthesis II
Organism: an organism or community that the file does not name
4 reactions and 6 genes.

1. ADP reductase (ADPREDUCT-RXN)
   ADP + a reduced thioredoxin => dADP + an oxidized thioredoxin + H2O  (cytosol)
   Genes: (ECIAI1_2772) or (ECIAI1_2313) or (ECIAI1_2312) or (ECIAI1_2771)

2. nucleoside diphosphate kinase (DADPKIN-RXN)
   dADP + ATP => dATP + ADP  (cytosol)
   Genes: ECIAI1_2570

3. NrdD subunit of ribonucleoside-triphosphate reductase and anaerobic nucleoside-triphosphate reductase activating system (RXN0-745)
   formate + ATP + H+ => CO2 + dATP + H2O  (cytosol)
   Genes: ECIAI1_4470

4. ribonucleoside diphosphate reductase 1 (RXN0-747)
   ADP + a reduced NrdH glutaredoxin-like protein => dADP + an oxidized NrdH glutaredoxin-like protein + H2O  (cytosol)
   Genes: (ECIAI1_2772) or (ECIAI1_2313) or (ECIAI1_2312) or (ECIAI1_2771)